One subsystem of Path2Models BMID000000141601, a genome-scale metabolic model of Fluviicola taffensis (strain DSM 16823 / RW262 / RW262): 3 reactions and 2 genes.
The model assigns no subsystems; reactions are grouped by the KEGG pathway of their KEGG reaction, so a group may be only a fragment of its pathway. Arrows are two-way because the pipeline did not curate directions.

1. 3-methylcrotonyl-CoA:acetyl-CoA C-acyltransferase, EC 2.3.1.16
   CoA + 5-methyl-3-oxo-4-hexenoyl-CoA ⇌ acetyl-CoA(4-) + 3-methylbut-2-enoyl-CoA  (intracellular)
   Genes: Fluta_2447

2. 7-methyl-3-oxo-6-octenoyl-CoA:acetyl-CoA C-acyltransferase, EC 2.3.1.-, 2.3.1.16
   CoA + 7-methyl-3-oxooct-6-enoyl-CoA OK ⇌ acetyl-CoA(4-) + 5-methylhex-4-enoyl-CoA  (intracellular)
   Genes: Fluta_2447

3. 3-hydroxy-3-(4-methylpent-3-en-1-yl)glutaryl-CoA acetate-lyase (7-methyl-3-oxooct-6-enoyl-CoA-forming), EC 4.1.3.26, 4.1.3.4
   4 H(+) + acetate + 7-methyl-3-oxooct-6-enoyl-CoA OK ⇌ 4 H(+) + 3-hydroxy-3-(4-methylpent-3-en-1-yl)glutaryl-CoA(5-)  (intracellular)
   Genes: Fluta_3398

Subsystem: Geraniol degradation